Pathway: Folate biosynthesis - Sphingopyxis sp. EG6
KEGG pathway speg00790
Organism: Sphingopyxis sp. EG6 (Prokaryotes > Bacteria > Alphaproteobacteria > Sphingopyxis)
Derived from the reference map by orthology, which does not show that the pathway is active here.
Only part of this genome's gene assignments is listed here.
Class: Metabolism > Metabolism of cofactors and vitamins

Tetrahydrofolate biosynthesis, GTP => THF (module M00126, partly present):
1. GTP => Formamidopyrimidine nucleoside triphosphate. GTP + H2O <=> Formamidopyrimidine nucleoside triphosphate (R00428, EC 3.5.4.16). Catalysed by GTP cyclohydrolase IA: SPYCW_2225.
2. Formamidopyrimidine nucleoside triphosphate => 2,5-Diaminopyrimidine nucleoside triphosphate. Formamidopyrimidine nucleoside triphosphate + H2O <=> 2,5-Diaminopyrimidine nucleoside triphosphate + Formate (R05046, EC 3.5.4.16). Catalysed by GTP cyclohydrolase IA: SPYCW_2225.
3. 2,5-Diaminopyrimidine nucleoside triphosphate <=> 2,5-Diamino-6-(5'-triphosphoryl-3',4'-trihydroxy-2'-oxopentyl)-amino-4-oxopyrimidine (R05048, EC 3.5.4.16). Catalysed by GTP cyclohydrolase IA: SPYCW_2225.
4. 2,5-Diamino-6-(5'-triphosphoryl-3',4'-trihydroxy-2'-oxopentyl)-amino-4-oxopyrimidine => 7,8-Dihydroneopterin 3'-triphosphate. 7,8-Dihydroneopterin 3'-triphosphate + H2O <=> 2,5-Diamino-6-(5'-triphosphoryl-3',4'-trihydroxy-2'-oxopentyl)-amino-4-oxopyrimidine (R04639, EC 3.5.4.16). Catalysed by GTP cyclohydrolase IA: SPYCW_2225.
5. 7,8-Dihydroneopterin 3'-triphosphate => Dihydroneopterin phosphate. Reaction R04638.
6. Dihydroneopterin phosphate => 7,8-Dihydroneopterin. Reaction R04621.
7. 7,8-Dihydroneopterin => 6-(Hydroxymethyl)-7,8-dihydropterin. Reaction R03504.
8. 6-(Hydroxymethyl)-7,8-dihydropterin => 6-Hydroxymethyl-7,8-dihydropterin diphosphate. ATP + 6-(Hydroxymethyl)-7,8-dihydropterin <=> AMP + 6-Hydroxymethyl-7,8-dihydropterin diphosphate (R03503, EC 2.7.6.3). Catalysed by 2-amino-4-hydroxy-6-hydroxymethyldihydropteridine diphosphokinase: SPYCW_1629.
9. From the product of step 7: 6-(Hydroxymethyl)-7,8-dihydropterin => Dihydropteroate. 6-(Hydroxymethyl)-7,8-dihydropterin + 4-Aminobenzoate <=> Dihydropteroate + H2O (R03066, EC 2.5.1.15). Catalysed by dihydropteroate synthase: SPYCW_1231.
10. From the product of step 8: 6-Hydroxymethyl-7,8-dihydropterin diphosphate => Dihydropteroate. 6-Hydroxymethyl-7,8-dihydropterin diphosphate + 4-Aminobenzoate <=> Diphosphate + Dihydropteroate (R03067, EC 2.5.1.15). Catalysed by dihydropteroate synthase: SPYCW_1231.
11. Dihydropteroate => Dihydrofolate. ATP + Dihydropteroate + L-Glutamate <=> ADP + Orthophosphate + Dihydrofolate (R02237, EC 6.3.2.12, 6.3.2.17). Catalysed by dihydrofolate synthase / folylpolyglutamate synthase: SPYCW_1563.
12. Dihydrofolate <=> Tetrahydrofolate. Tetrahydrofolate + NAD+ <=> Dihydrofolate + NADH + H+ (R00936, EC 1.5.1.3). Catalysed by dihydrofolate reductase: SPYCW_2971. Alternatively: Tetrahydrofolate + NADP+ <=> Dihydrofolate + NADPH + H+ (R00939, EC 1.5.1.3). Catalysed by dihydrofolate reductase: SPYCW_2971.

PreQ1 biosynthesis, GTP => 7-Aminomethyl-7-deazaguanine (module M00988, partly present):
1. GTP => Formamidopyrimidine nucleoside triphosphate. Reaction R00428 (SPYCW_2225), as in step 1 of module M00126.
2. Formamidopyrimidine nucleoside triphosphate => 2,5-Diaminopyrimidine nucleoside triphosphate. Reaction R05046 (SPYCW_2225), as in step 2 of module M00126.
3. 2,5-Diaminopyrimidine nucleoside triphosphate => 2,5-Diamino-6-(5'-triphosphoryl-3',4'-trihydroxy-2'-oxopentyl)-amino-4-oxopyrimidine. Reaction R05048 (SPYCW_2225), as in step 3 of module M00126.
4. 2,5-Diamino-6-(5'-triphosphoryl-3',4'-trihydroxy-2'-oxopentyl)-amino-4-oxopyrimidine => 7,8-Dihydroneopterin 3'-triphosphate. Reaction R04639 (SPYCW_2225), as in step 4 of module M00126.
5. 7,8-Dihydroneopterin 3'-triphosphate => 6-Carboxy-5,6,7,8-tetrahydropterin. Reaction R09959.
6. 6-Carboxy-5,6,7,8-tetrahydropterin => 7-Carboxy-7-carbaguanine. 6-Carboxy-5,6,7,8-tetrahydropterin <=> 7-Carboxy-7-carbaguanine + Ammonia (R10002, EC 4.3.99.3). Catalysed by 7-carboxy-7-deazaguanine synthase: SPYCW_1274.
7. 7-Carboxy-7-carbaguanine => 7-Cyano-7-carbaguanine. 2 ATP + Ammonia + 7-Carboxy-7-carbaguanine <=> 2 AMP + 2 Diphosphate + 7-Cyano-7-carbaguanine (R09978, EC 6.3.4.20). Catalysed by 7-cyano-7-deazaguanine synthase: SPYCW_1273.
8. 7-Cyano-7-carbaguanine => 7-Aminomethyl-7-carbaguanine. 7-Aminomethyl-7-carbaguanine + 2 NADP+ <=> 7-Cyano-7-carbaguanine + 2 NADPH + 2 H+ (R07605, EC 1.7.1.13). Catalysed by 7-cyano-7-deazaguanine reductase: SPYCW_0102.

Molybdenum cofactor biosynthesis, GTP => molybdenum cofactor (module M00880, partly present):
1. GTP => (8S)-3',8-Cyclo-7,8-dihydroguanosine 5'-triphosphate. GTP + S-Adenosyl-L-methionine + Reduced acceptor <=> (8S)-3',8-Cyclo-7,8-dihydroguanosine 5'-triphosphate + 5'-Deoxyadenosine + L-Methionine + Acceptor (R09394, EC 4.1.99.22). Catalysed by GTP 3',8-cyclase: SPYCW_2496.
2. (8S)-3',8-Cyclo-7,8-dihydroguanosine 5'-triphosphate => Precursor Z. (8S)-3',8-Cyclo-7,8-dihydroguanosine 5'-triphosphate + H2O <=> Precursor Z + Diphosphate (R11372, EC 4.6.1.17). Catalysed by cyclic pyranopterin monophosphate synthase: SPYCW_1861.
3. Precursor Z => Molybdopterin. Precursor Z + 2 Thiocarboxy-[sulfur-carrier protein] <=> Molybdopterin + 2 Sulfur-carrier protein (R09395, EC 2.8.1.12). Catalysed by molybdopterin synthase catalytic subunit: SPYCW_1593.
4. Molybdopterin => Adenylated molybdopterin. ATP + Molybdopterin <=> Diphosphate + Adenylated molybdopterin (R09726, EC 2.7.7.75). Catalysed by molybdopterin adenylyltransferase: SPYCW_1842.
5. Adenylated molybdopterin => Molybdoenzyme molybdenum cofactor. Reaction R09735.

Further reactions:
  GTP => 2,5-Diamino-6-(5-phospho-D-ribosylamino)pyrimidin-4(3H)-one. GTP + 4 H2O <=> Formate + 2,5-Diamino-6-(5-phospho-D-ribosylamino)pyrimidin-4(3H)-one + 2 Orthophosphate (R00425, EC 3.5.4.25). Catalysed by GTP cyclohydrolase II: SPYCW_3455; 3,4-dihydroxy 2-butanone 4-phosphate synthase / GTP cyclohydrolase II: SPYCW_3342.
  Dihydrofolate <=> Folate. Dihydrofolate + NAD+ <=> Folate + NADH + H+ (R02235, EC 1.5.1.3). Catalysed by dihydrofolate reductase: SPYCW_2971.
  Folate => Tetrahydrofolate. Tetrahydrofolate + 2 NAD+ <=> Folate + 2 NADH + 2 H+ (R00937, EC 1.5.1.3). Catalysed by dihydrofolate reductase: SPYCW_2971.
  Tetrahydrofolate <=> THF-L-glutamate. ATP + Tetrahydrofolate + L-Glutamate <=> ADP + Orthophosphate + THF-L-glutamate (R00942, EC 6.3.2.17). Catalysed by dihydrofolate synthase / folylpolyglutamate synthase: SPYCW_1563.
  Folate => Tetrahydrofolate. Tetrahydrofolate + 2 NADP+ <=> Folate + 2 NADPH + 2 H+ (R00940, EC 1.5.1.3). Catalysed by dihydrofolate reductase: SPYCW_2971.
  Dihydrofolate <=> Folate. Dihydrofolate + NADP+ <=> Folate + NADPH + H+ (R02236, EC 1.5.1.3). Catalysed by dihydrofolate reductase: SPYCW_2971.
  Tetrahydrobiopterin => 4a-Hydroxytetrahydrobiopterin. L-Phenylalanine + Tetrahydrobiopterin + Oxygen <=> L-Tyrosine + 4a-Hydroxytetrahydrobiopterin (R07211, EC 1.14.16.1). Catalysed by phenylalanine-4-hydroxylase: phhA (SPYCW_0313).
  4a-Hydroxytetrahydrobiopterin => Dihydrobiopterin. 4a-Hydroxytetrahydrobiopterin <=> Dihydrobiopterin + H2O (R04734, EC 4.2.1.96). Catalysed by 4a-hydroxytetrahydrobiopterin dehydratase: SPYCW_0884.
  7,8-Dihydrobiopterin => Tetrahydrobiopterin. Tetrahydrobiopterin + NADP+ <=> 7,8-Dihydrobiopterin + NADPH + H+ (R11765, EC 1.5.1.3). Catalysed by dihydrofolate reductase: SPYCW_2971.
  Molybdoenzyme molybdenum cofactor => Guanylyl molybdenum cofactor. Molybdoenzyme molybdenum cofactor + GTP <=> Guanylyl molybdenum cofactor + Diphosphate (R11581, EC 2.7.7.77). Catalysed by molybdenum cofactor guanylyltransferase: SPYCW_2712.
  Molybdoenzyme molybdenum cofactor => Cytidylyl molybdenum cofactor. Molybdoenzyme molybdenum cofactor + CTP <=> Cytidylyl molybdenum cofactor + Diphosphate (R11582, EC 2.7.7.76). Catalysed by molybdenum cofactor cytidylyltransferase: SPYCW_2837.
  Chorismate => 4-Amino-4-deoxychorismate. Chorismate + L-Glutamine <=> 4-Amino-4-deoxychorismate + L-Glutamate (R01716, EC 2.6.1.85). Catalysed by para-aminobenzoate synthetase / 4-amino-4-deoxychorismate lyase: SPYCW_2763.
  4-Amino-4-deoxychorismate => 4-Aminobenzoate. 4-Amino-4-deoxychorismate <=> 4-Aminobenzoate + Pyruvate (R05553, EC 4.1.3.38). Catalysed by para-aminobenzoate synthetase / 4-amino-4-deoxychorismate lyase: SPYCW_2763.
  THF-polyglutamate <=> THF-polyglutamate. ATP + THF-polyglutamate(n) + L-Glutamate <=> ADP + Orthophosphate + THF-polyglutamate(n+1) (R04241, EC 6.3.2.17). Catalysed by dihydrofolate synthase / folylpolyglutamate synthase: SPYCW_1563.
